One subsystem of Lactobacillus rhamnosus strain Lrh47 (Tjmoutinho/Lactobacillus), a genome-scale metabolic model of Lacticaseibacillus rhamnosus: 5 reactions and 6 genes.
The model file names no subsystems; reactions are grouped by the subsystem or pathway that their identifiers have in BiGG, VMH, KEGG or MetaCyc, so a group may be only a fragment of its pathway.

- H2O + Cys-Gly <=> Glycine + L-Cysteine in the cytosol. L-cysteinylglycine dipeptidase (EC 3.4.11.1, 3.4.11.2, 3.4.11.23), encoded by 47715_._280_._peg_._1414 or (47715_._280_._peg_._2008 or 47715_._280_._peg_._2343).
- ATP + L-Glutamate + L-Cysteine => ADP + Phosphate + H+ + gamma-Glutamylcysteine in the cytosol. L-Glutamate:L-cysteine gamma-ligase (ADP-forming) (EC 6.3.2.2), encoded by 47715_._280_._peg_._208.
- L-Glutamate + Cys-Gly => H2O + GSH in the cytosol. glutathione gamma-glutamylaminopeptidase (EC 2.3.2.2, 3.4.19.13), no gene assigned.
- H2O2 + 2 GSH => 2 H2O + Oxidized glutathione in the cytosol. Glutathione:hydrogen-peroxide oxidoreductase (EC 1.11.1.9), encoded by 47715_._280_._peg_._1194 or 47715_._280_._peg_._1194.
- 2 GSH + H2S2O3 <=> H+ + Sulfite + Oxidized glutathione + H2S in the cytosol. Thiosulfate:thiol sulfurtransferase (EC 2.8.1.3), encoded by 47715_._280_._peg_._122.

Subsystem: Glutathione metabolism